Ether lipid metabolism in Homo sapiens
Subsystem of blankName (QuantitativeBiology/ai-hackathon-humangem), a genome-scale metabolic model of Homo sapiens. It holds 16 reactions and 43 genes.

1. MAR00703, EC 1.2.1.2
   2 H+ + 2 NADPH + palmitoyl-CoA => CoA + hexadecanol + 2 NADP+  (peroxisome)
   Genes: FAR2 or FAR1
   Evidence: PMID 15220348
   Rhea 36316, 36315; MetaNetX MNXR124348

2. MAR00706, EC 2.3.1.42
   1-palmitoyl-dihydroxyacetone-phosphate + hexadecanol => GO3P + H+ + palmitate  (peroxisome)
   Genes: GNPAT
   Evidence: PMID 10215861, 10692424, 10415121
   MetaNetX MNXR124919

3. MAR00705, EC 2.3.1.42
   DHAP + palmitoyl-CoA => 1-palmitoyl-dihydroxyacetone-phosphate + CoA  (peroxisome)
   Genes: GNPAT
   Evidence: PMID 10215861, 9536089, 11237722, 8186247
   Rhea 40716, 40715; MetaNetX MNXR125059

4. MAR00708, EC 2.3.1.42
   GO3P + H+ + NADPH => 1-hexadecylglycerol-3-phosphate + NADP+  (cytosol)
   Genes: GNPAT
   Evidence: PMID 2335525
   MetaNetX MNXR125518

5. 1-Alkyl-2-acyl-sn-glycero-3-phosphate phosphohydrolase, EC 3.1.3.4
   2-acyl-1-alkyl-sn-glycero-3-phosphate + H2O => 1-alkyl-2-acylglycerol + Pi  (cytosol)
   Genes: PLPP1 or LPIN2 or PLPPR2 or PLPPR4 or PLPPR3 or LPIN3 or LPIN1 or PLPP2 or PLPP5 or PLPP3 or PLPP4
   Rhea 36239; KEGG R04162; MetaNetX MNXR108700

6. MAR07600, EC 2.7.8.2
   1-alkyl-2-acylglycerol + CDP-choline => 1-radyl-2-acyl-sn-glycero-3-phosphocholine + CMP + H+  (cytosol)
   Genes: CHPT1 or CEPT1
   Rhea 36179; KEGG R07389; MetaNetX MNXR95531

7. plasmanylcholine 2-acylhydrolase, EC 3.1.1.4
   1-radyl-2-acyl-sn-glycero-3-phosphocholine + H2O => 1-organyl-2-lyso-sn-glycero-3-phosphocholine + H+ + fatty acid pool  (cytosol)
   Genes: PLA2G10 or PLA2G3 or PLA2G4C or PLA2G4A or PLA2G2D or PLA2G12A or PLA2G5 or PLA2G2F or PLA2G4D or PLB1 or PLA2G4F or PLA2G1B or PLAAT3 or PLA2G6 or PLA2G4E or PLA2G2A or PLA2G2E or PLA2G4B
   Rhea 36231; KEGG R07387; MetaNetX MNXR111044

8. Acyl-CoA:1-alkyl-sn-glycero-3-phosphocholine O-acyltransferase, EC 2.3.1.23
   1-organyl-2-lyso-sn-glycero-3-phosphocholine + acyl-CoA pool => 1-radyl-2-acyl-sn-glycero-3-phosphocholine + CoA  (cytosol)
   Genes: LPCAT2 or LPCAT3 or LPCAT1 or LPCAT4
   Rhea 23992; KEGG R03438; MetaNetX MNXR108170

9. MAR07604, EC 2.7.8.1
   1-alkenyl-2-acylglycerol + CDP-ethanolamine <=> CMP + H+ + O-1-alk-1-enyl-2-acyl-sn-glycero-3-phosphoethanolamine  (cytosol)
   Genes: CEPT1 or SELENOI
   Rhea 36215; KEGG R07384; MetaNetX MNXR111041

10. plasmenylethanolamine 2-acylhydrolase, EC 3.1.1.4
   H2O + O-1-alk-1-enyl-2-acyl-sn-glycero-3-phosphoethanolamine => 1-(1-alkenyl)-sn-glycero-3-phosphoethanolamine + H+ + fatty acid pool  (cytosol)
   Genes: PLA2G10 or PLA2G3 or PLA2G4C or PLA2G4A or PLA2G2D or PLA2G12A or PLA2G5 or PLA2G2F or PLA2G4D or PLB1 or PLA2G4F or PLA2G1B or PLAAT3 or PLA2G6 or PLA2G4E or PLA2G2A or PLA2G2E or PLA2G4B
   Rhea 36195; KEGG R07379; MetaNetX MNXR111036

11. Acyl-CoA:1-alkenylglycerophosphoethanolamine O-acyltransferase, EC 2.3.1.23
   1-(1-alkenyl)-sn-glycero-3-phosphoethanolamine + acyl-CoA pool => CoA + O-1-alk-1-enyl-2-acyl-sn-glycero-3-phosphoethanolamine  (cytosol)
   Genes: LPCAT2 or LPCAT3 or LPCAT1 or LPCAT4
   Rhea 16245; KEGG R04413; MetaNetX MNXR108876

12. MAR07605, EC 3.1.4.4
   H2O + O-1-alk-1-enyl-2-acyl-sn-glycero-3-phosphoethanolamine => 2-acyl-1-(1-alkenyl)-sn-glycero-3-phosphate + ethanolamine + H+  (cytosol)
   Genes: PLD1 or PLD2
   KEGG R07385; MetaNetX MNXR111042

13. Lysoplasmalogen ethanolamine phosphohydrolase, EC 3.1.4.38
   1-(1-alkenyl)-sn-glycero-3-phosphoethanolamine + H2O => 1-(1-alkenyl)-sn-glycerol + ethanolamine-phosphate + H+  (cytosol)
   Genes: ENPP6
   Rhea 36199; KEGG R07380; MetaNetX MNXR111037

14. 1-(1-Alkenyl)-sn-glycero-3-phosphoethanolamine ethanolaminehydrolase, EC 3.1.4.39
   1-(1-alkenyl)-sn-glycero-3-phosphoethanolamine + H+ + H2O => 1-(1-alkenyl)-sn-glycero-3-phosphate + ethanolamine  (cytosol)
   Genes: ENPP2
   Rhea 36203; KEGG R07388; MetaNetX MNXR111045

15. CDP-choline:1-alkyl-2-acetylglycerol cholinephosphotransferase, EC 2.7.8.2
   1-alkyl-2-acetyl-sn-glycerol + CDP-choline <=> 2-acetyl-1-alkyl-sn-glycero-3-phosphocholine + CMP + H+  (cytosol)
   Genes: CHPT1 or CEPT1
   Rhea 36183; KEGG R04321; MetaNetX MNXR108810

16. fatty acyl-CoA reduction
   2 H+ + 2 NADPH + acyl-CoA pool => CoA + 2 NADP+ + Hydroxy Alkyl Chain  (peroxisome)
   Genes: FAR2 or FAR1
   MetaNetX MNXR112893

Genes: FAR2, FAR1, GNPAT, PLPP1, LPIN2, PLPPR2, PLPPR4, PLPPR3, LPIN3, LPIN1, PLPP2, PLPP5, PLPP3, PLPP4, CHPT1, CEPT1, LPCAT2, LPCAT3, LPCAT1, LPCAT4, PLA2G10, PLA2G3, PLA2G4C, PLA2G4A, PLA2G2D, PLA2G12A, PLA2G5, PLA2G2F, PLA2G4D, PLB1, PLA2G4F, PLA2G1B, PLAAT3, PLA2G6, PLA2G4E, PLA2G2A, PLA2G2E, PLA2G4B, SELENOI, PLD1, PLD2, ENPP6, ENPP2